EMBL GEMs Weissella paramesenteroides ATCC 33313: Folate Metabolism
Organism: Weissella paramesenteroides ATCC 33313
7 reactions and 5 genes.
The model file names no subsystems; reactions are grouped by the subsystem or pathway that their identifiers have in BiGG, VMH, KEGG or MetaCyc, so a group may be only a fragment of its pathway.

reaction | equation | compartment | EC | gene rule | PMID
Dihydrofolate reductase | 7,8-Dihydrofolate + Nicotinamide adenine dinucleotide phosphate <-> Nicotinamide adenine dinucleotide phosphate - reduced + Folate | cytosol | - | WP_040760235.1 | -
Formate-tetrahydrofolate ligase | ATP + Formate + 5,6,7,8-Tetrahydrofolate -> 10-Formyltetrahydrofolate + ADP + Phosphate | cytosol | 6.3.4.3 | WP_002828561.1 or WP_040760471.1 | -
Methenyltetrahydrofolate cyclohydrolase | H2O + 5,10-Methenyltetrahydrofolate <-> 10-Formyltetrahydrofolate + H+ | cytosol | 3.5.4.9 | WP_002828561.1 or WP_040760471.1 | -
Glycolaldehyde dehydrogenase | Glycolaldehyde + H2O + Nicotinamide adenine dinucleotide -> Glycolate + 2 H+ + Nicotinamide adenine dinucleotide - reduced | cytosol | 1.2.1.21 | - | -
Methylenetetrahydrofolate dehydrogenase (NADP) | 5,10-Methylenetetrahydrofolate + Nicotinamide adenine dinucleotide phosphate <-> 5,10-Methenyltetrahydrofolate + Nicotinamide adenine dinucleotide phosphate - reduced | cytosol | 1.5.1.5 | WP_040760471.1 | -
Tetrahydrofolate aminomethyltransferase | H2O + 5,10-Methenyltetrahydrofolate -> 5-Formyltetrahydrofolate + H+ | cytosol | 2.1.2.10 | WP_002828038.1 | -
5 formethyltetrahydrofolate cyclo ligase | 5-Formyltetrahydrofolate + ATP -> ADP + 5,10-Methenyltetrahydrofolate + Phosphate | cytosol | 6.3.3.2 | WP_002827812.1 | -